One subsystem of AGORA2 Salmonella enterica subsp enterica serovar Enteritidis str 2010K 0669, a genome-scale metabolic model of Salmonella enterica subsp enterica serovar Enteritidis str 2010K 0669, version 2.01: 11 reactions and 17 genes.

1. S Propane 1 2 diol dehydratase, EC 4.2.1.28
   (S)-propane-1,2-diol => Water + Propanal  (cytosol)
   Genes: YQY_RS0115005 or YQY_RS0115015 or YQY_RS0115010

2. Acetoacetyl Coenzyme A:Acetate Coa-Transferase, EC 6.2.1.16
   Acetoacetate + ATP + Coenzyme A => Acetoacetyl-CoA + AMP + Diphosphate  (cytosol)
   Genes: YQY_RS0100910 and unknown gene

3. 2-Oxobutanoate formate lyase, EC 2.3.1.54
   2-Oxobutanoate + Coenzyme A => Formate + Propanoyl-CoA  (cytosol)
   Genes: (YQY_RS0102710 or YQY_RS0103180 or YQY_RS0118635 or YQY_RS0118815) or YQY_RS0118635

4. 2-Methylcitrate Synthase, EC 2.3.3.5
   Water + Oxaloacetate + Propanoyl-CoA => 2-methylcitrate(3-) + Coenzyme A + proton  (cytosol)
   Genes: YQY_RS0108430

5. 2-methylcitrate dehydratase, EC 4.2.1.79
   2-methylcitrate(3-) => (Z)-but-2-ene-1,2,3-tricarboxylate + Water  (cytosol)
   Genes: YQY_RS0108425

6. 2-methylisocitrate dehydratase, EC 4.2.1.99
   (Z)-but-2-ene-1,2,3-tricarboxylate + Water => (2S,3R)-3-hydroxybutane-1,2,3-tricarboxylate  (cytosol)

7. methylisocitrate lyase, EC 4.1.3.30
   (2S,3R)-3-hydroxybutane-1,2,3-tricarboxylate <=> Pyruvate + Succinate  (cytosol)
   Genes: YQY_RS0108435

8. Phosphate acetyltransferase, EC 2.3.1.8
   hydrogenphosphate + Propanoyl-CoA => Coenzyme A + Propanoyl phosphate  (cytosol)
   Genes: YQY_RS0112455

9. Propionate kinase, EC 2.7.2.1
   ADP + Propanoyl phosphate <=> ATP + Propionate  (cytosol)
   Genes: (YQY_RS0118630 or YQY_RS0112450) or YQY_RS0118630 or YQY_RS0115090

10. Acetate Coenzyme A Ligase (ADP-Forming), EC 6.2.1.13
   ATP + Coenzyme A + Propionate => ADP + hydrogenphosphate + Propanoyl-CoA  (cytosol)
   Genes: YQY_RS0111610 and YQY_RS0108420

11. Acetyl Coenzyme A Synthase (Propionate), EC 6.2.1.17
   ATP + Coenzyme A + Propionate => AMP + Propanoyl-CoA + Diphosphate  (cytosol)
   Genes: YQY_RS0108420

Subsystem: Propanoate metabolism